One subsystem of SRR9222274.asm1 (Gibbons-Lab/2021_microbiome_course_data), a genome-scale metabolic model of an organism or community that the file does not name: 156 reactions and 88 genes (part 2 of 2).
The model file names no subsystems; reactions are grouped by the subsystem or pathway that their identifiers have in BiGG, VMH, KEGG or MetaCyc, so a group may be only a fragment of its pathway.

81. Mannitol transport via PEP:Pyr PTS (periplasm)
   D-Mannitol [periplasm] + Phosphoenolpyruvate [cytosol] => D-Mannitol 1-phosphate [cytosol] + Pyruvate [cytosol]
   Genes: k141_164_16 or k141_225_39 or (k141_164_16 and k141_225_39)

82. Nitrogen exchange, diffusion (periplasm)
   Nitrogen [periplasm] <=> Nitrogen [cytosol]

83. Ornithine transport via ABC system (periplasm), EC 3.6.3.21
   ATP [cytosol] + H2O [cytosol] + Ornithine [periplasm] => ADP [cytosol] + H+ [cytosol] + Ornithine [cytosol] + Phosphate [cytosol]
   Genes: k141_101_68 or (k141_101_55 and k141_101_68) or (k141_101_57 and k141_101_68) or (k141_101_68 and k141_176_6) or (k141_101_55 and k141_101_57 and k141_101_68) or (k141_101_55 and k141_101_68 and k141_101_69)

84. Phosphatidate transport via ABC system (n-C12:0, periplasm)
   ATP [cytosol] + H2O [cytosol] + 1,2-didodecanoyl-sn-glycerol 3-phosphate [cytosol] => ADP [cytosol] + H+ [cytosol] + 1,2-didodecanoyl-sn-glycerol 3-phosphate [periplasm] + Phosphate [cytosol]
   Genes: k141_177_56 or k141_83_85

85. Phosphatidate transport via ABC system (n-C14:0, periplasm)
   ATP [cytosol] + H2O [cytosol] + 1,2-ditetradecanoyl-sn-glycerol 3-phosphate [cytosol] => ADP [cytosol] + H+ [cytosol] + 1,2-ditetradecanoyl-sn-glycerol 3-phosphate [periplasm] + Phosphate [cytosol]
   Genes: k141_177_56 or k141_83_85

86. Phosphatidate transport via ABC system (n-C14:1, periplasm)
   ATP [cytosol] + H2O [cytosol] + 1,2-ditetradec-7-enoyl-sn-glycerol 3-phosphate [cytosol] => ADP [cytosol] + H+ [cytosol] + 1,2-ditetradec-7-enoyl-sn-glycerol 3-phosphate [periplasm] + Phosphate [cytosol]
   Genes: k141_177_56 or k141_83_85

87. Phosphatidate transport via ABC system (n-C16:0, periplasm)
   ATP [cytosol] + H2O [cytosol] + 1,2-dihexadecanoyl-sn-glycerol 3-phosphate [cytosol] => ADP [cytosol] + H+ [cytosol] + 1,2-dihexadecanoyl-sn-glycerol 3-phosphate [periplasm] + Phosphate [cytosol]
   Genes: k141_177_56 or k141_83_85

88. Phosphatidate transport via ABC system (n-C16:1, periplasm)
   ATP [cytosol] + H2O [cytosol] + 1,2-dihexadec-9-enoyl-sn-glycerol 3-phosphate [cytosol] => ADP [cytosol] + H+ [cytosol] + 1,2-dihexadec-9-enoyl-sn-glycerol 3-phosphate [periplasm] + Phosphate [cytosol]
   Genes: k141_177_56 or k141_83_85

89. Phosphatidate transport via ABC system (n-C18:0, periplasm)
   ATP [cytosol] + H2O [cytosol] + 1,2-dioctadecanoyl-sn-glycerol 3-phosphate [cytosol] => ADP [cytosol] + H+ [cytosol] + 1,2-dioctadecanoyl-sn-glycerol 3-phosphate [periplasm] + Phosphate [cytosol]
   Genes: k141_177_56 or k141_83_85

90. Phosphatidate transport via ABC system (n-C18:1, periplasm)
   ATP [cytosol] + H2O [cytosol] + 1,2-dioctadec-11-enoyl-sn-glycerol 3-phosphate [cytosol] => ADP [cytosol] + H+ [cytosol] + 1,2-dioctadec-11-enoyl-sn-glycerol 3-phosphate [periplasm] + Phosphate [cytosol]
   Genes: k141_177_56 or k141_83_85

91. Phosphatidylethanolamine transport via ABC system (n-C12:0, periplasm)
   ATP [cytosol] + H2O [cytosol] + Phosphatidylethanolamine (didodecanoyl, n-C12:0) [cytosol] => ADP [cytosol] + H+ [cytosol] + Phosphatidylethanolamine (didodecanoyl, n-C12:0) [periplasm] + Phosphate [cytosol]
   Genes: k141_177_56 or k141_83_85

92. Phosphatidylethanolamine transport via ABC system (n-C14:0, periplasm)
   ATP [cytosol] + H2O [cytosol] + Phosphatidylethanolamine (ditetradecanoyl, n-C14:0) [cytosol] => ADP [cytosol] + H+ [cytosol] + Phosphatidylethanolamine (ditetradecanoyl, n-C14:0) [periplasm] + Phosphate [cytosol]
   Genes: k141_177_56 or k141_83_85

93. Phosphatidylethanolamine transport via ABC system (n-C14:1, periplasm)
   ATP [cytosol] + H2O [cytosol] + Phosphatidylethanolamine (ditetradec-7-enoyl, n-C14:1) [cytosol] => ADP [cytosol] + H+ [cytosol] + Phosphatidylethanolamine (ditetradec-7-enoyl, n-C14:1) [periplasm] + Phosphate [cytosol]
   Genes: k141_177_56 or k141_83_85

94. Phosphatidylethanolamine transport via ABC system (n-C16:0, periplasm)
   ATP [cytosol] + H2O [cytosol] + Phosphatidylethanolamine (dihexadecanoyl, n-C16:0) [cytosol] => ADP [cytosol] + H+ [cytosol] + Phosphatidylethanolamine (dihexadecanoyl, n-C16:0) [periplasm] + Phosphate [cytosol]
   Genes: k141_177_56 or k141_83_85

95. Phosphatidylethanolamine transport via ABC system (n-C16:1, periplasm)
   ATP [cytosol] + H2O [cytosol] + Phosphatidylethanolamine (dihexadec-9enoyl, n-C16:1) [cytosol] => ADP [cytosol] + H+ [cytosol] + Phosphatidylethanolamine (dihexadec-9enoyl, n-C16:1) [periplasm] + Phosphate [cytosol]
   Genes: k141_177_56 or k141_83_85

96. Phosphatidylethanolamine transport via ABC system (n-C18:0, periplasm)
   ATP [cytosol] + H2O [cytosol] + Phosphatidylethanolamine (dioctadecanoyl, n-C18:0) [cytosol] => ADP [cytosol] + H+ [cytosol] + Phosphatidylethanolamine (dioctadecanoyl, n-C18:0) [periplasm] + Phosphate [cytosol]
   Genes: k141_177_56 or k141_83_85

97. Phosphatidylethanolamine transport via ABC system (n-C18:1, periplasm)
   ATP [cytosol] + H2O [cytosol] + Phosphatidylethanolamine (dioctadec-11-enoyl, n-C18:1) [cytosol] => ADP [cytosol] + H+ [cytosol] + Phosphatidylethanolamine (dioctadec-11-enoyl, n-C18:1) [periplasm] + Phosphate [cytosol]
   Genes: k141_177_56 or k141_83_85

98. Phosphatidylglycerol transport via ABC system (n-C12:0, periplasm)
   ATP [cytosol] + H2O [cytosol] + Phosphatidylglycerol (didodecanoyl, n-C12:0) [cytosol] => ADP [cytosol] + H+ [cytosol] + Phosphatidylglycerol (didodecanoyl, n-C12:0) [periplasm] + Phosphate [cytosol]
   Genes: k141_177_56 or k141_83_85

99. Phosphatidylglycerol transport via ABC system (n-C14:0, periplasm)
   ATP [cytosol] + H2O [cytosol] + Phosphatidylglycerol (ditetradecanoyl, n-C14:0) [cytosol] => ADP [cytosol] + H+ [cytosol] + Phosphatidylglycerol (ditetradecanoyl, n-C14:0) [periplasm] + Phosphate [cytosol]
   Genes: k141_177_56 or k141_83_85

100. Phosphatidylglycerol transport via ABC system (n-C14:1, periplasm)
   ATP [cytosol] + H2O [cytosol] + Phosphatidylglycerol (ditetradec-7-enoyl, n-C14:1) [cytosol] => ADP [cytosol] + H+ [cytosol] + Phosphatidylglycerol (ditetradec-7-enoyl, n-C14:1) [periplasm] + Phosphate [cytosol]
   Genes: k141_177_56 or k141_83_85

101. Phosphatidylglycerol transport via ABC system (n-C16:0, periplasm)
   ATP [cytosol] + H2O [cytosol] + Phosphatidylglycerol (dihexadecanoyl, n-C16:0) [cytosol] => ADP [cytosol] + H+ [cytosol] + Phosphatidylglycerol (dihexadecanoyl, n-C16:0) [periplasm] + Phosphate [cytosol]
   Genes: k141_177_56 or k141_83_85

102. Phosphatidylglycerol transport via ABC system (n-C16:1, periplasm)
   ATP [cytosol] + H2O [cytosol] + Phosphatidylglycerol (dihexadec-9-enoyl, n-C16:1) [cytosol] => ADP [cytosol] + H+ [cytosol] + Phosphatidylglycerol (dihexadec-9-enoyl, n-C16:1) [periplasm] + Phosphate [cytosol]
   Genes: k141_177_56 or k141_83_85

103. Phosphatidylglycerol transport via ABC system (n-C18:0, periplasm)
   ATP [cytosol] + H2O [cytosol] + Phosphatidylglycerol (dioctadecanoyl, n-C18:0) [cytosol] => ADP [cytosol] + H+ [cytosol] + Phosphatidylglycerol (dioctadecanoyl, n-C18:0) [periplasm] + Phosphate [cytosol]
   Genes: k141_177_56 or k141_83_85

104. Phosphatidylglycerol transport via ABC system (n-C18:1, periplasm)
   ATP [cytosol] + H2O [cytosol] + Phosphatidylglycerol (dioctadec-11-enoyl, n-C18:1) [cytosol] => ADP [cytosol] + H+ [cytosol] + Phosphatidylglycerol (dioctadec-11-enoyl, n-C18:1) [periplasm] + Phosphate [cytosol]
   Genes: k141_177_56 or k141_83_85

105. Phosphatidylglycerophosphate transport via ABC system (n-C12:0, periplasm)
   ATP [cytosol] + H2O [cytosol] + Phosphatidylglycerophosphate (didodecanoyl, n-C12:0) [cytosol] => ADP [cytosol] + H+ [cytosol] + Phosphatidylglycerophosphate (didodecanoyl, n-C12:0) [periplasm] + Phosphate [cytosol]
   Genes: k141_177_56 or k141_83_85

106. Phosphatidylglycerophosphate transport via ABC system (n-C14:0, periplasm)
   ATP [cytosol] + H2O [cytosol] + Phosphatidylglycerophosphate (ditetradecanoyl, n-C14:0) [cytosol] => ADP [cytosol] + H+ [cytosol] + Phosphatidylglycerophosphate (ditetradecanoyl, n-C14:0) [periplasm] + Phosphate [cytosol]
   Genes: k141_177_56 or k141_83_85

107. Phosphatidylglycerophosphate transport via ABC system (n-C14:1, periplasm)
   ATP [cytosol] + H2O [cytosol] + Phosphatidylglycerophosphate (ditetradec-7-enoyl, n-C14:1) [cytosol] => ADP [cytosol] + H+ [cytosol] + Phosphatidylglycerophosphate (ditetradec-7-enoyl, n-C14:1) [periplasm] + Phosphate [cytosol]
   Genes: k141_177_56 or k141_83_85

108. Phosphatidylglycerophosphate transport via ABC system (n-C16:0, periplasm)
   ATP [cytosol] + H2O [cytosol] + Phosphatidylglycerophosphate (dihexadecanoyl, n-C16:0) [cytosol] => ADP [cytosol] + H+ [cytosol] + Phosphatidylglycerophosphate (dihexadecanoyl, n-C16:0) [periplasm] + Phosphate [cytosol]
   Genes: k141_177_56 or k141_83_85

109. Phosphatidylglycerophosphate transport via ABC system (n-C16:1, periplasm)
   ATP [cytosol] + H2O [cytosol] + Phosphatidylglycerophosphate (dihexadec-9-enoyl, n-C16:1) [cytosol] => ADP [cytosol] + H+ [cytosol] + Phosphatidylglycerophosphate (dihexadec-9-enoyl, n-C16:1) [periplasm] + Phosphate [cytosol]
   Genes: k141_177_56 or k141_83_85

110. Phosphatidylglycerophosphate transport via ABC system (n-C18:0, periplasm)
   ATP [cytosol] + H2O [cytosol] + Phosphatidylglycerophosphate (dioctadecanoyl, n-C18:0) [cytosol] => ADP [cytosol] + H+ [cytosol] + Phosphatidylglycerophosphate (dioctadecanoyl, n-C18:0) [periplasm] + Phosphate [cytosol]
   Genes: k141_177_56 or k141_83_85

111. Phosphatidylglycerophosphate transport via ABC system (n-C18:1, periplasm)
   ATP [cytosol] + H2O [cytosol] + Phosphatidylglycerophosphate (dioctadec-11-enoyl, n-C18:1) [cytosol] => ADP [cytosol] + H+ [cytosol] + Phosphatidylglycerophosphate (dioctadec-11-enoyl, n-C18:1) [periplasm] + Phosphate [cytosol]
   Genes: k141_177_56 or k141_83_85

112. Phosphate transport in via three Na+ symporter (periplasm)
   3 Sodium [periplasm] + Phosphate [periplasm] => 3 Sodium [cytosol] + Phosphate [cytosol]
   Genes: k141_179_59 or k141_1_59

113. Putrescine transport via ABC system (periplasm), EC 3.6.3.31
   ATP [cytosol] + H2O [cytosol] + Putrescine [periplasm] => ADP [cytosol] + H+ [cytosol] + Phosphate [cytosol] + Putrescine [cytosol]
   Genes: k141_239_149 or k141_46_21 or (k141_216_36 and k141_239_147 and k141_239_148) or (k141_239_147 and k141_239_148 and k141_239_149) or (k141_239_146 and k141_239_147 and k141_239_148 and k141_239_149)

114. R 3 Hydroxy acid transport diffusion C141   periplasm
   3 hydroxy cis myristol 7 en [periplasm] <=> 3 hydroxy cis myristol 7 en [cytosol]

115. R 3 Hydroxy acid transport diffusion C90   periplasm
   3 hydroxynonanoic acid [periplasm] <=> 3 hydroxynonanoic acid [cytosol]

116. R 3 Hydroxyphenyl acid transport diffusion C60   periplasm
   3 Hydroxy 6 phenylhexanoic acid [periplasm] <=> 3 Hydroxy 6 phenylhexanoic acid [cytosol]

117. R 3 Hydroxyacetylthio acid transport diffusion C60   periplasm
   3 Hydroxy 6acetylthiohexanoic acid [periplasm] <=> 3 Hydroxy 6acetylthiohexanoic acid [cytosol]

118. D-ribose transport via ABC system (periplasm), EC 3.6.3.17
   ATP [cytosol] + H2O [cytosol] + D-Ribose [periplasm] => ADP [cytosol] + H+ [cytosol] + Phosphate [cytosol] + D-Ribose [cytosol]
   Genes: k141_117_47 or k141_179_36 or (k141_117_47 and k141_117_48)

119. Salmochelin S4 transport via ABC system periplasm
   ATP [cytosol] + H2O [cytosol] + Salmochelin-S4 [cytosol] => ADP [cytosol] + H+ [cytosol] + Phosphate [cytosol] + Salmochelin-S4 [periplasm]
   Genes: k141_177_56 or k141_83_85

120. L-serine via sodium symport (periplasm)
   Sodium [periplasm] + L-Serine [periplasm] => Sodium [cytosol] + L-Serine [cytosol]
   Genes: k141_225_23

121. Sulfite transport via ABC system (periplasm)
   ATP [cytosol] + H2O [cytosol] + Sulfite [periplasm] => ADP [cytosol] + H+ [cytosol] + Phosphate [cytosol] + Sulfite [cytosol]
   Genes: k141_216_35 or (k141_216_35 and k141_46_65)

122. Sucrose transport via PEP:Pyr  (periplasm)
   Phosphoenolpyruvate [cytosol] + Sucrose [periplasm] => Pyruvate [cytosol] + Sucrose 6-phosphate [cytosol]
   Genes: k141_224_14 or (k141_164_16 and k141_213_19) or (k141_164_16 and k141_213_19 and k141_224_14)

123. Thiamine transport via ABC system (periplasm)
   ATP [cytosol] + H2O [cytosol] + Thiamin [periplasm] => ADP [cytosol] + H+ [cytosol] + Phosphate [cytosol] + Thiamin [cytosol]
   Genes: k141_101_89 or k141_1_7

124. L-threonine transport via ABC system (periplasm)
   ATP [cytosol] + H2O [cytosol] + L-Threonine [periplasm] => ADP [cytosol] + H+ [cytosol] + Phosphate [cytosol] + L-Threonine [cytosol]
   Genes: k141_83_37 and k141_83_38 and k141_83_39 and k141_83_40

125. L-threonine  via sodium symport (periplasm)
   Sodium [periplasm] + L-Threonine [periplasm] => Sodium [cytosol] + L-Threonine [cytosol]
   Genes: k141_225_23

126. Trinitrotoluene transport via diffusion  periplasm to cytosol  irreversible
   2 4 6 Trinitrotoluene [periplasm] => 2 4 6 Trinitrotoluene [cytosol]

127. Uracil transport in via proton symport (periplasm)
   H+ [periplasm] + Uracil [periplasm] => H+ [cytosol] + Uracil [cytosol]
   Genes: k141_1_84 or k141_239_47

128. L-valine transport via ABC system (periplasm)
   ATP [cytosol] + H2O [cytosol] + L-Valine [periplasm] => ADP [cytosol] + H+ [cytosol] + Phosphate [cytosol] + L-Valine [cytosol]
   Genes: k141_101_57 or (k141_83_38 and k141_83_39 and k141_83_40) or (k141_83_37 and k141_83_38 and k141_83_39 and k141_83_40)

129. L-valine reversible transport via proton symport (periplasm)
   H+ [periplasm] + L-Valine [periplasm] => H+ [cytosol] + L-Valine [cytosol]
   Genes: k141_101_91

130. Xanthine transport in via proton symport (periplasm)
   H+ [periplasm] + Xanthine [periplasm] => H+ [cytosol] + Xanthine [cytosol]
   Genes: k141_1_84 or k141_239_47

131. Xanthine reversible transport (periplasm)
   Xanthine [periplasm] <=> Xanthine [cytosol]

132. D-xylose transport via ABC system (periplasm)
   ATP [cytosol] + H2O [cytosol] + D-Xylose [periplasm] => ADP [cytosol] + H+ [cytosol] + Phosphate [cytosol] + D-Xylose [cytosol]
   Genes: k141_117_47 and k141_117_48

133. D-xylose transport in via proton symport (periplasm)
   H+ [periplasm] + D-Xylose [periplasm] => H+ [cytosol] + D-Xylose [cytosol]
   Genes: k141_119_12

134. Cadmium (Cd+2) transport out via proton antiport (periplasm)
   Cadmium [cytosol] + H+ [periplasm] + Potassium [periplasm] => Cadmium [periplasm] + H+ [cytosol] + Potassium [cytosol]
   Genes: k141_129_80

135. Ammonium transport out via K+ antiport (periplasm)
   Potassium [cytosol] + Ammonium [periplasm] => Potassium [periplasm] + Ammonium [cytosol]
   Genes: k141_225_18

136. Cobalt transport out via proton antiporter (periplasm)
   Co2+ [cytosol] + H+ [periplasm] + Potassium [periplasm] => Co2+ [periplasm] + H+ [cytosol] + Potassium [cytosol]
   Genes: k141_129_80

137. Iron(II) transport out via antiport (periplasm)
   Fe2+ [cytosol] + H+ [periplasm] + Potassium [periplasm] => Fe2+ [periplasm] + H+ [cytosol] + Potassium [cytosol]
   Genes: k141_129_80

138. Iron (II) transport via ABC system (GTP) (periplasm)
   Fe2+ [periplasm] + GTP [cytosol] + H2O [cytosol] => Fe2+ [cytosol] + GDP [cytosol] + H+ [cytosol] + Phosphate [cytosol]
   Genes: k141_129_83

139. Nickel transport out via antiport (periplasm)
   H+ [periplasm] + Potassium [periplasm] + Nickel [cytosol] => H+ [cytosol] + Potassium [cytosol] + Nickel [periplasm]
   Genes: k141_129_80

140. Zinc transport out via antiport (periplasm)
   H+ [periplasm] + Potassium [periplasm] + Zinc [cytosol] => H+ [cytosol] + Potassium [cytosol] + Zinc [periplasm]
   Genes: k141_129_80

141. Chromate transport via ABC system (periplasm)
   ATP [cytosol] + Chromate [periplasm] + H2O [cytosol] => ADP [cytosol] + Chromate [cytosol] + H+ [cytosol] + Phosphate [cytosol]
   Genes: k141_216_35 or (k141_216_35 and k141_46_65)

142. Chromate transport out via proton antiport (cytoplasm to periplasm)
   Chromate [cytosol] + H+ [periplasm] => Chromate [periplasm] + H+ [cytosol]
   Genes: k141_239_143 and k141_239_144

143. L-cysteine export via ABC system (cytoplasm to periplasm), EC 3.6.3.21
   ATP [cytosol] + L-Cysteine [cytosol] + H2O [cytosol] => ADP [cytosol] + L-Cysteine [periplasm] + H+ [cytosol] + Phosphate [cytosol]
   Genes: k141_131_32 or k141_177_56 or k141_83_84 or k141_83_85

144. L-cysteine uptake via ABC system (periplasm), EC 3.6.3.21
   ATP [cytosol] + L-Cysteine [periplasm] + H2O [cytosol] => ADP [cytosol] + L-Cysteine [cytosol] + H+ [cytosol] + Phosphate [cytosol]
   Genes: (k141_101_68 and k141_156_90) or (k141_101_55 and k141_101_68 and k141_101_69)

145. D-arabinose transport via ABC system (periplasm)
   D Arabinose [periplasm] + ATP [cytosol] + H2O [cytosol] => ADP [cytosol] + D Arabinose [cytosol] + H+ [cytosol] + Phosphate [cytosol]
   Genes: k141_117_47

146. D-arabinose transport via proton antiport (periplasm)
   D Arabinose [cytosol] + H+ [periplasm] => D Arabinose [periplasm] + H+ [cytosol]

147. Glycine betaine transport via ABC system (periplasm)
   ATP [cytosol] + Glycine betaine [periplasm] + H2O [cytosol] => ADP [cytosol] + Glycine betaine [cytosol] + H+ [cytosol] + Phosphate [cytosol]
   Genes: k141_80_107 or (k141_69_8 and k141_83_24)

148. Glycine betaine transport via proton antiport (periplasm)
   Glycine betaine [cytosol] + H+ [periplasm] => Glycine betaine [periplasm] + H+ [cytosol]

149. Glycine transport in via sodium symport (periplasm)
   Glycine [periplasm] + Sodium [periplasm] => Glycine [cytosol] + Sodium [cytosol]
   Genes: k141_101_102 or k141_126_8 or k141_46_50

150. Glycine transport via facillitated diffusion
   Glycine [cytosol] <=> Glycine [periplasm]

151. Glutathione export via ABC system (cytoplasm to periplasm)
   ATP [cytosol] + Reduced glutathione [cytosol] + H2O [cytosol] => ADP [cytosol] + Reduced glutathione [periplasm] + H+ [cytosol] + Phosphate [cytosol]
   Genes: k141_131_32 or k141_177_56 or k141_83_84 or k141_83_85

152. Reduced glutathione via ABC system (periplasm)
   ATP [cytosol] + Reduced glutathione [periplasm] + H2O [cytosol] => ADP [cytosol] + Reduced glutathione [cytosol] + H+ [cytosol] + Phosphate [cytosol]
   Genes: (k141_179_43 and k141_179_44 and k141_179_46) or (k141_179_43 and k141_179_44 and k141_179_46 and k141_179_47) or (k141_179_43 and k141_179_44 and k141_179_47 and k141_54_27)

153. Manganese transport in via permease (no H+)
   Manganese [cytosol] => Manganese [periplasm]
   Genes: k141_129_61

154. Manganese (Mn+2) transport in via proton symport (periplasm)
   H+ [periplasm] + Manganese [periplasm] => H+ [cytosol] + Manganese [cytosol]
   Genes: k141_239_95

155. Spermidine transport via ABC system (periplasm), EC 3.6.3.31
   ATP [cytosol] + H2O [cytosol] + Spermidine [periplasm] => ADP [cytosol] + H+ [cytosol] + Phosphate [cytosol] + Spermidine [cytosol]
   Genes: k141_239_149 or k141_46_21 or (k141_239_146 and k141_239_147 and k141_239_148 and k141_239_149)

156. Spermidine transport out via proton antiport (periplasm)
   H+ [periplasm] + Spermidine [cytosol] => H+ [cytosol] + Spermidine [periplasm]

Subsystem: Transport, Inner Membrane